1261058.4 (emmamglass/bacterialvaginosis_interactions): genome-scale metabolic model of Gardnerella vaginalis JCP7276
File 1261058.4.sbml in the GitHub repository emmamglass/bacterialvaginosis_interactions.

The model has 801 reactions, 861 metabolites and 399 genes. Metabolites by compartment: cytosol 761, extracellular 100.
The model file names no subsystems; reactions are grouped by the subsystem or pathway that their identifiers have in BiGG, VMH, KEGG or MetaCyc, so a group may be only a fragment of its pathway.

Subsystems (reactions, genes):
- Exchange and demand reactions: 101, 0
- Reactions with no subsystem: 95, 42
- Transport: 68, 0
- Purine metabolism: 60, 50
- Pyrimidine metabolism: 35, 33
- Fatty acid biosynthesis: 33, 5
- Metabolism of xenobiotics by cytochrome P450: 20, 2
- Glycolysis / Gluconeogenesis: 18, 31
- Pentose phosphate pathway: 16, 23
- Galactose metabolism: 15, 14
- One carbon pool by folate: 14, 9
- Arginine and proline metabolism: 12, 10
- Cysteine and methionine metabolism: 12, 18
- Phenylalanine, tyrosine and tryptophan biosynthesis: 12, 10
- Amino sugar and nucleotide sugar metabolism: 11, 12
- Nicotinate and nicotinamide metabolism: 10, 13
- Glycine, serine and threonine metabolism: 10, 11
- Porphyrin and chlorophyll metabolism: 9, 10
- Alanine, aspartate and glutamate metabolism: 9, 13
- Folate biosynthesis: 9, 5
- Pantothenate and CoA biosynthesis: 9, 6
- Ubiquinone and other terpenoid-quinone biosynthesis: 8, 3
- Peptidoglycan biosynthesis: 8, 6
- Pentose and glucuronate interconversions: 8, 8
- Starch and sucrose metabolism: 8, 13
- Thiamine metabolism: 8, 7
- Fructose and mannose metabolism: 8, 8
- Phenylalanine metabolism: 7, 9
- Terpenoid backbone biosynthesis: 7, 4
- Sphingolipid metabolism: 7, 7
- Glycerophospholipid metabolism: 7, 6
- Glycerolipid metabolism: 7, 8
- Streptomycin biosynthesis: 6, 11
- Drug metabolism - other enzymes: 6, 5
- Propanoate metabolism: 5, 6
- Riboflavin metabolism: 4, 3
- Selenocompound metabolism: 4, 10
- Valine, leucine and isoleucine degradation: 4, 3
- Aminobenzoate degradation: 4, 4
- Drug metabolism - cytochrome P450: 4, 2
- Tyrosine metabolism: 4, 4
- Pyruvate metabolism: 4, 4
- Lysine biosynthesis: 3, 5
- Valine, leucine and isoleucine biosynthesis: 3, 3
- Glyoxylate and dicarboxylate metabolism: 3, 4
- Vitamin B6 metabolism: 3, 2
- Carbon fixation in photosynthetic organisms: 3, 4
- Taurine and hypotaurine metabolism: 3, 2
- D-Glutamine and D-glutamate metabolism: 3, 4
- Aminoacyl-tRNA biosynthesis: 2, 4
- molybdenum cofactor biosynthesis: 2, 4
- D-Alanine metabolism: 2, 4
- Nitrogen metabolism: 2, 4
- Citrate cycle (TCA cycle): 2, 3
- Biotin metabolism: 2, 2
- Tryptophan metabolism: 2, 3
- Methane metabolism: 2, 2
- Naphthalene degradation: 2, 2
- Fatty Acid Degradation: 2, 3
- Inositol phosphate metabolism: 2, 1
- Glutathione metabolism: 2, 1
- Cyanoamino acid metabolism: 2, 1
- Butanoate metabolism: 2, 2
- hypotaurine degradation: 2, 0
- Carotenoid biosynthesis: 2, 0
- pyoverdine I biosynthesis: 2, 0
- Histidine metabolism: 1, 1
- Synthesis and degradation of ketone bodies: 1, 1
- Glycosphingolipid biosynthesis - ganglio series: 1, 4
- superpathway of seleno-compound metabolism: 1, 2
- Ascorbate and aldarate metabolism: 1, 1
- lactose degradation II: 1, 2
- enterobacterial common antigen biosynthesis: 1, 1
- Styrene degradation: 1, 2
- Chloroalkane and chloroalkene degradation: 1, 2
- Retinol metabolism: 1, 1
- Butirosin and neomycin biosynthesis: 1, 1
- Limonene and pinene degradation: 1, 1
- Caprolactam degradation: 1, 1
- Sulfur metabolism: 1, 1
- phenazine-1-carboxylate biosynthesis: 1, 1
- glycerol degradation V: 1, 1
- cyanate degradation: 1, 2
- Phenylpropanoid biosynthesis: 1, 1
- Biosynthesis of ansamycins: 1, 2
- Fatty acid elongation: 1, 1
- base-degraded thiamine salvage: 1, 1
- Steroid hormone biosynthesis: 1, 1
- S-methyl-5'-thioadenosine degradation III: 1, 1
- ribose phosphorylation: 1, 1
- Chlorocyclohexane and chlorobenzene degradation: 1, 1
- assimilatory sulfate reduction II: 1, 0
- rosmarinic acid biosynthesis I: 1, 0
- L-methionine biosynthesis IV (archaea): 1, 0
- indole-3-acetate degradation: 1, 0
- pyridoxal 5'-phosphate biosynthesis II: 1, 0
- L-proline biosynthesis II (from arginine): 1, 0
- poly(ribitol phosphate) wall teichoic acid biosynthesis I (B. subtilis): 1, 0
- fructoselysine and psicoselysine degradation: 1, 0
- superpathay of heme b biosynthesis from glutamate: 1, 0
- superpathway of phospholipid biosynthesis I (bacteria): 1, 0
- ajugose biosynthesis I (galactinol-dependent): 1, 0
- nitrogen fixation I (ferredoxin): 1, 0
- superpathway of ergosterol biosynthesis I: 1, 0
- hydrogen production I: 1, 0
- iron reduction and absorption: 1, 0

Biomass reaction Biomass Reaction: 0.4 Protein biosynthesis + 0.15 RNA transcription + 0.05 DNA replication + 0.05 Lipid + 0.2 Cell Wall polymer + 0.2 Cofactor Pool + 20 H2O + 20 ATP => Biomass + 20 ADP + 20 Phosphate